One subsystem of KBase model GCF_000025845.1, a genome-scale metabolic model of Mycoplasma crocodyli MP145: 3 reactions.
The model file names no subsystems; reactions are grouped by the subsystem or pathway that their identifiers have in BiGG, VMH, KEGG or MetaCyc, so a group may be only a fragment of its pathway.

1. 2-methyl-4-amino-5-hydroxymethylpyrimidine-diphosphate:4-methyl-5-(2-phosphoethyl)-thiazole 2-methyl-4-aminopyridine-5-methenyltransferase, EC 2.5.1.3
   4-Methyl-5--2-phosphoethyl-thiazole + 4-Amino-2-methyl-5-diphosphomethylpyrimidine -> PPi + Thiamine phosphate  (cytosol)
   KEGG R03223

2. Thiamin diphosphate phosphohydrolase, EC 3.6.1.15
   Phosphate + 2 H+ + Thiamine phosphate -> H2O + TPP  (cytosol)
   KEGG R00615

3. 1-Deoxy-D-xylulose-5-phosphate pyruvate-lyase (carboxylating), EC 2.2.1.7
   Pyruvate + H+ + Glyceraldehyde3-phosphate -> CO2 + 1-deoxy-D-xylulose5-phosphate  (cytosol)
   KEGG R05636

Subsystem: Thiamine metabolism